One subsystem of Path2Models BMID000000141522, a genome-scale metabolic model of Escherichia coli O55:H7 (strain CB9615 / EPEC): 28 reactions and 33 genes.
The model assigns no subsystems; reactions are grouped by the KEGG pathway of their KEGG reaction, so a group may be only a fragment of its pathway. Arrows are two-way because the pipeline did not curate directions.

1. L-aspartate:oxygen oxidoreductase, EC 1.4.3.16
   H(+) + hydrogen peroxide + Iminoaspartate <=> dioxygen + L-aspartate(1-)  (intracellular)
   Genes: G2583_3156 or MetaCyc_GI1N_3157_MONOMER

2. L-aspartate:NADP+ oxidoreductase (deaminating), EC 1.4.1.21
   H(+) + H(+) + Iminoaspartate + NADPH <=> L-aspartate(1-) + NADP(+)  (intracellular)
   Genes: G2583_3156

3. L-aspartate:NAD+ oxidoreductase (deaminating), EC 1.4.1.21
   H(+) + H(+) + NADH(2-) + Iminoaspartate <=> L-aspartate(1-) + NAD(+)  (intracellular)
   Genes: G2583_3156

4. deamido-NAD+:ammonia ligase (AMP-forming), EC 6.3.1.5, 6.3.5.1
   H(+) + diphosphate(3-) + AMP + NAD(+) <=> NH4(+) + ATP + deamido-NAD(2-)  (intracellular)
   Genes: G2583_2186 or MetaCyc_GI1N_2185_MONOMER

5. Deamino-NAD+ nucleotidohydrolase, EC 3.6.1.22, 3.6.1.9
   H2O + deamido-NAD(2-) <=> 2 H(+) + AMP + nicotinate beta-D-ribonucleotide  (intracellular)
   Genes: G2583_4814

6. Nicotinate-nucleotide:pyrophosphate phosphoribosyltransferase (carboxylating), EC 2.4.2.19
   2 H(+) + 5-phosphoribosyl diphosphate + quinolinate(2-) <=> diphosphate(3-) + CO(2) + nicotinate beta-D-ribonucleotide  (intracellular)
   Genes: G2583_0113 or MetaCyc_GI1N_112_MONOMER

7. Nicotinate D-ribonucleotide phosphohydrolase, EC 3.1.3.5
   nicotinate beta-D-ribonucleotide + H2O <=> beta-D-ribosylnicotinate + phosphate  (intracellular)
   Genes: G2583_0592 or G2583_2828 or G2583_3392 or G2583_5175

8. Nicotinate D-ribonucleoside:orthophosphate ribosyltransferase, EC 2.4.2.1
   H(+) + nicotinate + alpha-D-ribose 1-phosphate(2-) <=> beta-D-ribosylnicotinate + phosphate  (intracellular)
   Genes: G2583_5244

9. ATP:nicotinamide-nucleotide adenylyltransferase, EC 2.7.7.1, 2.7.7.18
   H(+) + nicotinate beta-D-ribonucleotide + ATP <=> diphosphate(3-) + deamido-NAD(2-)  (intracellular)
   Genes: G2583_0802 or MetaCyc_GI1N_801_MONOMER

10. Deamido-NAD+:L-glutamine amido-ligase (AMP-forming), EC 6.3.1.5, 6.3.5.1
   H2O + ATP + deamido-NAD(2-) + L-glutamine zwitterion <=> H(+) + diphosphate(3-) + AMP + NAD(+) + L-glutamate  (intracellular)
   Genes: G2583_2186 or MetaCyc_GI1N_2185_MONOMER

11. NAD+ phosphohydrolase, EC 3.6.1.22, 3.6.1.9, 6.5.1.2
   H2O + NAD(+) <=> 2 H(+) + AMP + beta-nicotinamide D-ribonucleotide  (intracellular)
   Genes: G2583_4814 or MetaCyc_GI1N_4815_MONOMER

12. ATP:nicotinamide-nucleotide adenylyltransferase, EC 2.7.7.1, 2.7.7.18
   H(+) + ATP + beta-nicotinamide D-ribonucleotide <=> diphosphate(3-) + NAD(+)  (intracellular)
   Genes: G2583_0802

13. ATP:NAD+ 2'-phosphotransferase, EC 2.7.1.23
   H(+) + NADP(+) + ADP <=> ATP + NAD(+)  (intracellular)
   Genes: G2583_3196 or G2583_1996 or G2583_1997 or G2583_4775 or MetaCyc_GI1N_3197_MONOMER

14. NADPH:NAD+ oxidoreductase, EC 1.6.1.1, 1.6.1.2
   NADPH + NAD(+) <=> NADH(2-) + NADP(+)  (intracellular)
   Genes: G2583_4775 or G2583_1996 or G2583_1997 or G2583_3196 or MetaCyc_GI1N_1995_MONOMER or MetaCyc_GI1N_1996_MONOMER

15. 6-hydroxy-3-succinoylpyridine hydrolase, EC 1.14.13.163, 3.7.1.-
   2 H(+) + 2 NADH(2-) + dioxygen + 4-(6-hydroxypyridin-3-yl)-4-oxobutanoate <=> 4-oxobutanoate + H2O + 2 NAD(+) + pyridine-2,5-diol  (intracellular)

16. 2,5-dihydroxypyridine:oxygen 5,6-oxidoreductase, EC 1.13.11.9
   H(+) + N-formylmaleamate <=> dioxygen + pyridine-2,5-diol  (intracellular)

17. NADP+ 2'-phosphohydrolase, EC 3.1.3.-
   H2O + NADP(+) <=> NAD(+) + phosphate  (intracellular)

18. NAD nucleosidase, mitochondrial, EC 3.2.2.5, 3.2.2.6, 3.5.1.-
   H2O + NAD(+) <=> H(+) + nicotinamide + ADP-D-ribose  (intracellular)

19. Nicotinamide amidohydrolase, EC 3.5.1.19
   H2O + nicotinamide <=> NH4(+) + nicotinate  (intracellular)
   Genes: G2583_2215 or MetaCyc_GI1N_3474_MONOMER or MetaCyc_GI1N_3766_MONOMER

20. Nicotinate D-ribonucleotide:diphosphate phosphoribosyltransferase, EC 2.4.2.11
   H(+) + nicotinate + 5-phosphoribosyl diphosphate <=> diphosphate(3-) + nicotinate beta-D-ribonucleotide  (intracellular)
   Genes: G2583_1166 or MetaCyc_GI1N_1164_MONOMER

21. Nicotinamide-D-ribonucleotide amidohydrolase, EC 3.5.1.42
   H2O + beta-nicotinamide D-ribonucleotide <=> NH4(+) + nicotinate beta-D-ribonucleotide  (intracellular)
   Genes: MetaCyc_GI1N_3351_MONOMER

22. maleamate amidohydrolase, EC 3.5.1.107
   H2O + maleamate <=> maleate(2-) + NH4(+)  (intracellular)

23. Maleate cis-trans-isomerase, EC 5.2.1.1
   fumarate(2-) <=> maleate(2-)  (intracellular)

24. N-Ribosylnicotinamide:orthophosphate ribosyltransferase, EC 2.4.2.1
   H(+) + nicotinamide + alpha-D-ribose 1-phosphate(2-) <=> beta-nicotinamide D-riboside + phosphate  (intracellular)
   Genes: G2583_5244

25. Nicotinamide ribonucleotide phosphohydrolase, EC 3.1.3.5
   H2O + beta-nicotinamide D-ribonucleotide <=> beta-nicotinamide D-riboside + phosphate  (intracellular)
   Genes: G2583_0592 or G2583_2828 or G2583_3392 or G2583_5175 or MetaCyc_GI1N_592_MONOMER or MetaCyc_GI1N_2829_MONOMER or MetaCyc_GI1N_5176_MONOMER

26. Nicotinamide D-ribonucleotide phosphoribohydrolase, EC 3.2.2.14
   H2O + beta-nicotinamide D-ribonucleotide <=> H(+) + nicotinamide + D-ribose 5-phosphate  (intracellular)

27. glycerone phosphate:iminosuccinate alkyltransferase (cyclizing), EC 2.5.1.72
   Iminoaspartate + glycerone phosphate <=> 2 H2O + quinolinate(2-) + phosphate  (intracellular)
   Genes: G2583_0916 or MetaCyc_GI1N_914_MONOMER

28. N-formylmaleamic acid amidohydrolase, EC 3.5.1.106
   H2O + N-formylmaleamate <=> H(+) + formate + maleamate  (intracellular)

Subsystem: Nicotinate and nicotinamide metabolism